One subsystem of bigg_iIT341-sbml3 (dengxiao01/model_contorl), a genome-scale metabolic model of Helicobacter pylori 26695: 11 reactions and 1 gene.
The model file names no subsystems; reactions are grouped by the subsystem or pathway that their identifiers have in BiGG, VMH, KEGG or MetaCyc, so a group may be only a fragment of its pathway.

- nitrite [cytoplasm] -> nitrite [extracellular region]. mnxr101912c2c3, encoded by HP_0313. Rhea 28983, 28984; MetaNetX MNXR101912.
- nitric oxide [extracellular region] <-> nitric oxide [cytoplasm]. mnxr191149c2c3, no gene assigned. MetaNetX MNXR191149.
Boundary reactions, extracellular region, leaves the system: H2; nitrite; nitrate; succinate; L-tryptophan; nitric oxide.
Boundary reactions, cytoplasm, both ways: S-Adenosyl-4-methylthio-2-oxobutanoate.
Boundary reactions, cytoplasm, leaves the system: 4-hydroxy-5-methyl-3-furanone.
Boundary reactions, extracellular region, both ways: thiamine.

Subsystem: Intracellular demand